One subsystem of Path2Models BMID000000142715, a genome-scale metabolic model of Desulfitobacterium dehalogenans (strain ATCC 51507 / DSM 9161 / JW/IU-DC1): 1 reaction and 2 genes.
The model assigns no subsystems; reactions are grouped by the KEGG pathway of their KEGG reaction, so a group may be only a fragment of its pathway. Arrows are two-way because the pipeline did not curate directions.

- H(+) + GDP-alpha-D-mannose + Dolichyl phosphate <-> Dolichyl phosphate D-mannose + GDP(2-) in the intracellular. GDPmannose:dolichyl-phosphate O-beta-D-mannosyltransferase (EC 2.4.1.83), encoded by Desde_2020 or Desde_2857.

Subsystem: N-Glycan biosynthesis